One subsystem of CNA_stoichiometric_model (klamt-lab/straindesign), a genome-scale metabolic model of an organism or community that the file does not name: 106 reactions and 103 genes.
The model file names no subsystems; reactions are grouped by the subsystem or pathway that their identifiers have in BiGG, VMH, KEGG or MetaCyc, so a group may be only a fragment of its pathway.

- Chorismate + L-Glutamine → 4-amino-4-deoxychorismate + L-Glutamate in the cytosol. 4-amino-4-deoxychorismate synthase (EC 2.6.1.85), encoded by pabB and pabA.
- 4-amino-4-deoxychorismate → 4-Aminobenzoate + H+ + Pyruvate in the cytosol. 4-aminobenzoate synthase (EC 4.1.3.38), encoded by pabC.
- 4-Aminobenzoate + 6-hydroxymethyl-dihydropterin_pyrophosphate → Dihydropteroate + Diphosphate in the cytosol. Dihydropteroate synthase (EC 2.5.1.15), encoded by folP.
- ATP + Dihydropteroate + L-Glutamate → ADP + 7,8-Dihydrofolate + H+ + Phosphate in the cytosol. Dihydrofolate synthase (EC 6.3.2.12, 6.3.2.17), encoded by folC.
- 7,8-Dihydrofolate + H+ + Nicotinamide adenine dinucleotide phosphate - reduced ⇌ Nicotinamide adenine dinucleotide phosphate + 5,6,7,8-Tetrahydrofolate in the cytosol. Dihydrofolate reductase (EC 1.5.1.3), encoded by folA or folM.
- Glyceraldehyde_3-phosphate + H+ + Pyruvate → CO2 + 1-deoxy-D-xylulose_5-phosphate in the cytosol. 1-deoxy-D-xylulose 5-phosphate synthase (EC 2.2.1.7), encoded by dxs.
- 1-deoxy-D-xylulose_5-phosphate + H+ + Nicotinamide adenine dinucleotide phosphate - reduced → 2-C-methyl-D-erythritol_4-phosphate + Nicotinamide adenine dinucleotide phosphate in the cytosol. 1-deoxy-D-xylulose reductoisomerase (EC 1.1.1.267), encoded by dxr.
- 2-C-methyl-D-erythritol_4-phosphate + CTP + H+ → 4-(cytidine_5'-diphospho)-2-C-methyl-D-erythritol + Diphosphate in the cytosol. 2-C-methyl-D-erythritol 4-phosphate cytidylyltransferase (EC 2.7.7.60), encoded by ispD.
- 4-(cytidine_5'-diphospho)-2-C-methyl-D-erythritol + ATP → 2-phospho-4-(cytidine_5'-diphospho)-2-C-methyl-D-erythritol + ADP + H+ in the cytosol. 4-(cytidine 5'-diphospho)-2-C-methyl-D-erythritol kinase (EC 2.7.1.148), encoded by ispE.
- 2-phospho-4-(cytidine_5'-diphospho)-2-C-methyl-D-erythritol → 2-C-methyl-D-erythritol_2,4-cyclodiphosphate + CMP in the cytosol. 2-C-methyl-D-erythritol 2,4-cyclodiphosphate synthase (EC 4.6.1.12), encoded by ispF.
- 2-C-methyl-D-erythritol_2,4-cyclodiphosphate + 2 Flavodoxin_reduced + H+ → 2 Flavodoxin semi oxidized + 1-hydroxy-2-methyl-2-(E)-butenyl_4-diphosphate + H2O in the cytosol. 2C-methyl-D-erythritol 2,4 cyclodiphosphate dehydratase, encoded by (ispG and fldA) or (ispG and fldB).
- H+ + 1-hydroxy-2-methyl-2-(E)-butenyl_4-diphosphate + Nicotinamide adenine dinucleotide - reduced → H2O + Isopentenyl_diphosphate + Nicotinamide adenine dinucleotide in the cytosol. 1-hydroxy-2-methyl-2-(E)-butenyl 4-diphosphate reductase (ipdp) (EC 1.17.1.2), encoded by ispH.
- Dimethylallyl_diphosphate + Isopentenyl_diphosphate → Geranyl_diphosphate + Diphosphate in the cytosol. Dimethylallyltranstransferase (EC 2.5.1.1), encoded by ispA.
- Geranyl_diphosphate + Isopentenyl_diphosphate → Farnesyl_diphosphate + Diphosphate in the cytosol. Geranyltranstransferase (EC 2.5.1.10), encoded by ispA.
- Farnesyl_diphosphate + 5 Isopentenyl_diphosphate → All-trans-Octaprenyl_diphosphate + 5 Diphosphate in the cytosol. Octaprenyl pyrophosphate synthase (EC 2.5.1.90), encoded by ispB.
- 4-Hydroxybenzoate + All-trans-Octaprenyl_diphosphate → 3-Octaprenyl-4-hydroxybenzoate + Diphosphate in the cytosol. Hydroxybenzoate octaprenyltransferase (EC 2.5.1.39), encoded by ubiA.
- 3-Octaprenyl-4-hydroxybenzoate + H+ → 2-Octaprenylphenol + CO2 in the cytosol. Octaprenyl-hydroxybenzoate decarboxylase (EC 4.1.1.98), encoded by ubiX and ubiD.
- 2-Octaprenylphenol + 2 ATP + 3 H2O + Nicotinamide adenine dinucleotide → 2-Octaprenyl-6-hydroxyphenol + 2 ADP + 3 H+ + Nicotinamide adenine dinucleotide - reduced + 2 Phosphate in the cytosol. 2-Octaprenylphenol hydroxylase (anaerobic), no gene assigned.
- Farnesyl_diphosphate + 8 Isopentenyl_diphosphate → 8 Diphosphate + Undecaprenyl_diphosphate in the cytosol. Undecaprenyl diphosphate synthase (EC 2.5.1, 2.5.1.31, 2.5.1.), encoded by ispU.
- Isopentenyl_diphosphate ⇌ Dimethylallyl_diphosphate in the cytosol. Isopentenyl-diphosphate D-isomerase (EC 5.3.3.2), encoded by idi.
- 1-deoxy-D-xylulose_5-phosphate + Nicotinamide adenine dinucleotide + O-Phospho-4-hydroxy-L-threonine → CO2 + H+ + 2 H2O + Nicotinamide adenine dinucleotide - reduced + Pyridoxine_5'-phosphate + Phosphate in the cytosol. Pyridoxine 5'-phosphate synthase, encoded by pdxJ and pdxA.
- Nicotinamide adenine dinucleotide + Pyridoxine_5'-phosphate → H+ + Nicotinamide adenine dinucleotide - reduced + Pyridoxal_5'-phosphate in the cytosol. Pyridoxine 5'-phosphate oxidase (anaerboic, no gene assigned.
- ATP + Dehydroglycine + 1-deoxy-D-xylulose_5-phosphate + H+ + IscS with bound sulfur + Nicotinamide adenine dinucleotide phosphate - reduced → 4-Methyl-5-(2-phosphoethyl)-thiazole + AMP + CO2 + 2 H2O + IscS sulfur acceptor protein + Nicotinamide adenine dinucleotide phosphate + Diphosphate in the cytosol. Thiazole phosphate synthesis, encoded by thiS and thiI and thiH and thiF and iscS.
- 2-Methyl-4-amino-5-hydroxymethylpyrimidine_diphosphate + 4-Methyl-5-(2-phosphoethyl)-thiazole + H+ → Diphosphate + Thiamin_monophosphate in the cytosol. Thiamine-phosphate diphosphorylase (EC 2.5.1.3), encoded by thiE.
- ATP + Thiamin_monophosphate → ADP + Thiamine_diphosphate in the cytosol. Thiamine-phosphate kinase (EC 2.7.4.16), encoded by thiL.
- L-Cysteine + IscS sulfur acceptor protein → L-Alanine + IscS with bound sulfur in the cytosol. ISC Cysteine desulfuration, encoded by iscS.
- L-Alanine + Pimeloyl-[acyl-carrier_protein] → 8-Amino-7-oxononanoate + Acyl carrier protein + CO2 in the cytosol. 8-amino-7-oxononanoate synthase (EC 2.3.1.47), encoded by bioF.
- 8-Amino-7-oxononanoate + S-Adenosyl-L-methionine ⇌ S-Adenosyl-4-methylthio-2-oxobutanoate + 7,8-Diaminononanoate in the cytosol. Adenosylmethionine-8-amino-7-oxononanoate transaminase (EC 2.6.1.62), encoded by bioA.
- ATP + CO2 + 7,8-Diaminononanoate → ADP + Dethiobiotin + 3 H+ + Phosphate in the cytosol. Dethiobiotin synthase (EC 6.3.3.3), encoded by bioD.
- [2Fe-2S] iron-sulfur cluster + S-Adenosyl-L-methionine + Dethiobiotin → [2Fe-1S] desulfurated iron-sulfur cluster + Biotin + 5'-Deoxyadenosine + H+ + L-Methionine in the cytosol. Biotin synthase, encoded by bioB.
- [2Fe-1S] desulfurated iron-sulfur cluster + IscS with bound sulfur + IscU scaffold protein → 4 H+ + IscS sulfur acceptor protein + IscU with bound [2Fe-2S] cluster in the cytosol. ISC [2Fe-2S] regeneration, encoded by iscU and iscS.
- Flavin adenine dinucleotide reduced + 2 Fe2+ + 2 IscS with bound sulfur + IscU with bound [2Fe-2S] cluster → Flavin adenine dinucleotide oxidized + 6 H+ + 2 IscS sulfur acceptor protein + IscU with two bound [2Fe-2S] clusters in the cytosol. ISC [2Fe-2S] Synthesis II, encoded by iscU and iscS and cyaY.
- Flavin adenine dinucleotide reduced + 2 H+ + IscU with two bound [2Fe-2S] clusters → Flavin adenine dinucleotide oxidized + IscU with bound [4Fe-4S] cluster in the cytosol. ISC [4Fe-4S] Reduction, encoded by iscU.
- 4 H+ + IscU with bound [4Fe-4S] cluster → [4Fe-4S] iron-sulfur cluster + IscU scaffold protein in the cytosol. ISC [4Fe-4S] Transfer, encoded by iscU and iscA.
- Flavin adenine dinucleotide reduced + 2 Fe2+ + 2 IscS with bound sulfur + IscU scaffold protein → Flavin adenine dinucleotide oxidized + 6 H+ + 2 IscS sulfur acceptor protein + IscU with bound [2Fe-2S] cluster in the cytosol. ISC [2Fe-2S] Synthesis, encoded by iscU and iscS and cyaY.
- 4 H+ + IscU with bound [2Fe-2S] cluster → [2Fe-2S] iron-sulfur cluster + IscU scaffold protein in the cytosol. ISC [2Fe-2S] Transfer, encoded by iscU and iscA.
- 5'-Deoxyadenosine + H2O → 5'-deoxyribose + Adenine in the cytosol. 5'-deoxyadenosine nuclosidase, encoded by mtn.
- IscS with bound sulfur + MoaD Protein with bound AMP + Nicotinamide adenine dinucleotide - reduced → AMP + IscS sulfur acceptor protein + MoaD Protein with thiocarboxylate + Nicotinamide adenine dinucleotide in the cytosol. MoaD sulfuration (nadh, assumed), encoded by moaD and iscS.
- Cyclic pyranopterin monophosphate + Cu2+ + 2 MoaD Protein with thiocarboxylate → 5 H+ + 2 MoaD Protein with carboxylate + Molybdopterin in the cytosol. Molybdopterin synthase, encoded by moaE and moaD.
- ATP + H+ + MoaD Protein with carboxylate → MoaD Protein with bound AMP + Diphosphate in the cytosol. Molybdopterin synthase sulfurylase, encoded by moeB.
- ATP + H+ + Molybdopterin → Adenylated_molybdopterin + Diphosphate in the cytosol. Molybdopterin adenylyltransferase (EC 2.7.7.75), encoded by mog.
- Molybdenum_cofactor + Adenylated_molybdopterin → AMP + Bis-molybdenum_cofactor + Cu2+ in the cytosol. Bis-molybdenum cofactor synthase, encoded by moeA.
- Bis-molybdenum_cofactor + GTP + H+ → Bis-molybdopterin mono-guanine dinucleotide + Diphosphate in the cytosol. Bis-molybdopterin guanine dinucleotide synthase (single GDP), encoded by (mobB and mobA) or mobA.
- Bis-molybdopterin mono-guanine dinucleotide + GTP + H+ → Bis-molybdopterin guanine dinucleotide + Diphosphate in the cytosol. Bis-molybdopterin guanine dinucleotide synthase, encoded by (mobB and mobA) or mobA.
- 2 H+ + Molybdate + Adenylated_molybdopterin → AMP + Cu2+ + H2O + Molybdenum_cofactor in the cytosol. Molybdenum cofactor synthase, encoded by moeA.
- ATP + L-Glutamate + TRNA_(Glu) → AMP + L-Glutamyl-tRNA(Glu) + Diphosphate in the cytosol. Glutamyl-tRNA synthetase (EC 6.1.1, 6.1.1.17, 6.1.1.24), encoded by gltX.
- L-Glutamyl-tRNA(Glu) + H+ + Nicotinamide adenine dinucleotide phosphate - reduced → L-Glutamate_1-semialdehyde + Nicotinamide adenine dinucleotide phosphate + TRNA_(Glu) in the cytosol. Glutamyl-tRNA reductase (EC 1.2.1.70), encoded by hemA.
- L-Glutamate_1-semialdehyde ⇌ 5-Amino-4-oxopentanoate in the cytosol. Glutamate-1-semialdehyde aminotransferase (EC 5.4.3.8), encoded by hemL.
- 2 5-Amino-4-oxopentanoate → H+ + 2 H2O + Porphobilinogen in the cytosol. Porphobilinogen synthase (EC 4.2.1.24), encoded by hemB.
- H2O + 4 Porphobilinogen → Hydroxymethylbilane + 4 Ammonium in the cytosol. Hydroxymethylbilane synthase (EC 2.5.1.61, 4.3.1.8), encoded by hemC.
- Hydroxymethylbilane → H2O + Uroporphyrinogen_III in the cytosol. Uroporphyrinogen-III synthase (EC 4.2.1.75), encoded by hemD.
- 2 S-Adenosyl-L-methionine + Uroporphyrinogen_III → 2 S-Adenosyl-L-homocysteine + Dihydrosirohydrochlorin + H+ in the cytosol. Uroporphyrinogen methyltransferase (EC 2.1.1.107), encoded by cysG or hemX.
- Dihydrosirohydrochlorin + Nicotinamide adenine dinucleotide → H+ + Nicotinamide adenine dinucleotide - reduced + Sirohydrochlorin in the cytosol. Sirohydrochlorin dehydrogenase (NAD) (EC 1.3.1.76), encoded by cysG.
- Fe2+ + Sirohydrochlorin → 3 H+ + Siroheme in the cytosol. Sirohydrochlorin ferrochelatase (EC 4.99.1.4), encoded by cysG.
- 4 H+ + Uroporphyrinogen_III → 4 CO2 + Coproporphyrinogen_III in the cytosol. Uroporphyrinogen decarboxylase (uroporphyrinogen III) (EC 4.1.1.37), encoded by hemE.
- 2 S-Adenosyl-L-methionine + Coproporphyrinogen_III → 2 CO2 + 2 5'-Deoxyadenosine + 2 L-Methionine + Protoporphyrinogen_IX in the cytosol. Oxygen Independent coproporphyrinogen-III oxidase (EC 1.3.98.3, 1.3.99.22), encoded by hemN.
- 3 Fumarate + Protoporphyrinogen_IX → Protoporphyrin + 3 Succinate in the cytosol. Protoporphyrinogen oxidase (anaerobic) (EC 1.3.3.4), encoded by hemG.
- Fe2+ + Protoporphyrin → 2 H+ + Protoheme in the cytosol. Ferrochelatase (EC 4.99.1.1), encoded by hemH.
- L-Glutamate + 2-Oxo-3-hydroxy-4-phosphobutanoate ⇌ 2-Oxoglutarate + O-Phospho-4-hydroxy-L-threonine in the cytosol. O-Phospho-4-hydroxy-L-threonine:2-oxoglutarate aminotransferase (EC 2.6.1.52), encoded by serC.
- 5-amino-1-(5-phospho-D-ribosyl)imidazole + H2O + Nicotinamide adenine dinucleotide → 4-Amino-2-methyl-5-phosphomethylpyrimidine + 2 Formate + 3 H+ + Nicotinamide adenine dinucleotide - reduced in the cytosol. 4-amino-2-methyl-5-phosphomethylpyrimidine synthetase, encoded by thiC.
- 4-Amino-2-methyl-5-phosphomethylpyrimidine + ATP → 2-Methyl-4-amino-5-hydroxymethylpyrimidine_diphosphate + ADP in the cytosol. Phosphomethylpyrimidine kinase (EC 2.7.4.7), encoded by thiD.
- L-Aspartate + H+ → Beta-Alanine + CO2 in the cytosol. Aspartate 1-decarboxylase (EC 4.1.1.11, 4.1.1.15), encoded by panD.
- Beta-Alanine + ATP + (R)-Pantoate → AMP + H+ + (R)-Pantothenate + Diphosphate in the cytosol. Pantothenate synthase (EC 6.3.2.1), encoded by panC.
- ATP + (R)-Pantothenate → D-4'-Phosphopantothenate + ADP + H+ in the cytosol. Pantothenate kinase (EC 2.7.1.33), encoded by coaA.
- D-4'-Phosphopantothenate + CTP + L-Cysteine → N-((R)-4-Phosphopantothenoyl)-L-cysteine + CMP + H+ + Diphosphate in the cytosol. Phosphopantothenate-cysteine ligase (EC 6.3.2.5), encoded by dfp.
- N-((R)-4-Phosphopantothenoyl)-L-cysteine + H+ → CO2 + Pantetheine_4'-phosphate in the cytosol. Phosphopantothenoylcysteine decarboxylase (EC 4.1.1.36), encoded by dfp.
- ATP + H+ + Pantetheine_4'-phosphate → Dephospho-CoA + Diphosphate in the cytosol. Pantetheine-phosphate adenylyltransferase (EC 2.7.7.3), encoded by coaD.
- ATP + Dephospho-CoA → ADP + Coenzyme_A + H+ in the cytosol. Dephospho-CoA kinase (EC 2.7.1.24), encoded by coaE.
- L-Aspartate + Fumarate → H+ + Iminoaspartate + Succinate in the cytosol. L-aspartate oxidase (EC 1.5.99), encoded by nadB.
- Dihydroxyacetone_phosphate + Iminoaspartate → 2 H2O + Phosphate + Quinolinate in the cytosol. Quinolinate synthase (EC 2.5.1.72), encoded by nadA.
- 2 H+ + 5-Phospho-alpha-D-ribose_1-diphosphate + Quinolinate → CO2 + Nicotinate_D-ribonucleotide + Diphosphate in the cytosol. Nicotinate-nucleotide diphosphorylase (carboxylating) (EC 2.4.2.19), encoded by nadC.
- Chorismate → 4-Hydroxybenzoate + Pyruvate in the cytosol. Chorismate pyruvate lyase (EC 4.1.3.40), encoded by ubiC.
- GTP + H2O → Cyclic pyranopterin monophosphate + Diphosphate in the cytosol. Cyclic pyranopterin monophosphate synthase (EC 4.1.99.18), encoded by moaC and moaA.
- D-Ribulose_5-phosphate → 3,4-dihydroxy-2-butanone_4-phosphate + Formate + H+ in the cytosol. 3,4-Dihydroxy-2-butanone-4-phosphate synthase (EC 4.1.99.12), encoded by ribB.
- 4-(1-D-Ribitylamino)-5-aminouracil + 3,4-dihydroxy-2-butanone_4-phosphate → 6,7-Dimethyl-8-(1-D-ribityl)lumazine + 2 H2O + Phosphate in the cytosol. Riboflavin synthase (EC 2.5.1.78, 2.5.1.9), encoded by ribC.
- 2 6,7-Dimethyl-8-(1-D-ribityl)lumazine → 4-(1-D-Ribitylamino)-5-aminouracil + Riboflavin in the cytosol. Riboflavin synthase (EC 2.5.1.9), encoded by ribE.
- ATP + Riboflavin → ADP + FMN + H+ in the cytosol. Riboflavin kinase (EC 2.7.1.26), encoded by ribF.
- ATP + FMN + H+ → Flavin adenine dinucleotide oxidized + Diphosphate in the cytosol. FMN adenylyltransferase (EC 2.7.7.2), encoded by ribF.
- D-Erythrose_4-phosphate + H2O + Nicotinamide adenine dinucleotide ⇌ 4-Phospho-D-erythronate + 2 H+ + Nicotinamide adenine dinucleotide - reduced in the cytosol. Erythrose 4-phosphate dehydrogenase (EC 1.2.1.72), encoded by gapA or epd.
- 4-Phospho-D-erythronate + Nicotinamide adenine dinucleotide ⇌ H+ + Nicotinamide adenine dinucleotide - reduced + 2-Oxo-3-hydroxy-4-phosphobutanoate in the cytosol. Erythronate 4-phosphate (4per) dehydrogenase (EC 1.1.1.290), encoded by pdxB.
- Flavin adenine dinucleotide oxidized + H+ + Nicotinamide adenine dinucleotide - reduced → Flavin adenine dinucleotide reduced + Nicotinamide adenine dinucleotide in the cytosol. FAD reductase (EC 1.5.1.36, 1.5.1.37, 1.5.1.45), encoded by fre.
- Oxidized_glutathione + H+ + Nicotinamide adenine dinucleotide phosphate - reduced ⇌ 2 Reduced_glutathione + Nicotinamide adenine dinucleotide phosphate in the cytosol. Glutathione oxidoreductase (EC 1.8.1.7), encoded by gor.
- GTP + H2O → 2-Amino-4-hydroxy-6-(erythro-1,2,3-trihydroxypropyl)dihydropteridine_triphosphate + Formate + H+ in the cytosol. GTP cyclohydrolase I (EC 3.5.4.16), encoded by folE.
- 2-Amino-4-hydroxy-6-(erythro-1,2,3-trihydroxypropyl)dihydropteridine_triphosphate + H2O → Dihydroneopterin_monophosphate + H+ + Diphosphate in the cytosol. Dihydroneopterin triphosphate pyrophosphatase (EC 3.6.1.67), encoded by nudB or mutT.
- Dihydroneopterin_monophosphate + H2O → Dihydroneopterin + Phosphate in the cytosol. Dihydroneopterin monophosphate dephosphorylase (EC 3.6.1, 3.6.1.-), no gene assigned.
- Dihydroneopterin ⇌ 6-hydroxymethyl_dihydropterin + Glycolaldehyde in the cytosol. Dihydroneopterin aldolase reversible (EC 4.1.2.25), encoded by folB.
- 6-hydroxymethyl_dihydropterin + ATP → 6-hydroxymethyl-dihydropterin_pyrophosphate + AMP + H+ in the cytosol. 6-hydroxymethyl-dihydropterin pyrophosphokinase (EC 2.7.6.3), encoded by folK.
- GTP + 3 H2O → 2,5-Diamino-6-(ribosylamino)-4-(3H)-pyrimidinone_5'-phosphate + Formate + 2 H+ + Diphosphate in the cytosol. GTP cyclohydrolase II (25drapp) (EC 3.5.4.25), encoded by ribA.
- 2,5-Diamino-6-(ribosylamino)-4-(3H)-pyrimidinone_5'-phosphate + H+ + H2O → 5-Amino-6-(5'-phosphoribosylamino)uracil + Ammonium in the cytosol. Diaminohydroxyphosphoribosylaminopryrimidine deaminase (25drapp) (EC 3.5.4.26), encoded by ribD.
- 5-Amino-6-(5'-phosphoribosylamino)uracil + H+ + Nicotinamide adenine dinucleotide phosphate - reduced → 5-Amino-6-(5'-phosphoribitylamino)uracil + Nicotinamide adenine dinucleotide phosphate in the cytosol. 5-amino-6-(5-phosphoribosylamino)uracil reductase (EC 1.1.1.193), encoded by ribD.
- 5-Amino-6-(5'-phosphoribitylamino)uracil + H2O → 4-(1-D-Ribitylamino)-5-aminouracil + Phosphate in the cytosol. Pyrimidine phosphatase (EC 3.1.3.-, 3.1.3.104), no gene assigned.
- S-Adenosyl-L-methionine + Malonyl-CoA → S-Adenosyl-L-homocysteine + Malonyl-CoA methyl ester in the cytosol. Malonyl-CoA methyltransferase, encoded by bioC.
- H+ + Malonyl-[acyl-carrier_protein] + Malonyl-CoA methyl ester → CO2 + Coenzyme_A + 3-Oxo-glutaryl-[acyl-carrier protein] methyl ester in the cytosol. 3-Oxo-glutaryl-[ACP] methyl ester synthase, encoded by fabH.
- H+ + Nicotinamide adenine dinucleotide phosphate - reduced + 3-Oxo-glutaryl-[acyl-carrier protein] methyl ester → 3-Hydroxyglutaryl-[acyl-carrier protein] methyl ester + Nicotinamide adenine dinucleotide phosphate in the cytosol. 3-Oxo-glutaryl-[ACP] methyl ester reductase, encoded by fabG.
- 3-Hydroxyglutaryl-[acyl-carrier protein] methyl ester → Enoylglutaryl-[acyl-carrier protein] methyl ester + H2O in the cytosol. 3-Oxo-glutaryl-[ACP] methyl ester dehydratase (EC 4.2.1.59), encoded by fabZ.
- Enoylglutaryl-[acyl-carrier protein] methyl ester + H+ + Nicotinamide adenine dinucleotide phosphate - reduced → Glutaryl-[acyl-carrier protein] methyl ester + Nicotinamide adenine dinucleotide phosphate in the cytosol. Enoylglutaryl-[ACP] methyl ester reductase (EC 1.3.1.10), encoded by fabI.
- Glutaryl-[acyl-carrier protein] methyl ester + H+ + Malonyl-[acyl-carrier_protein] → Acyl carrier protein + CO2 + 3-Oxo-pimeloyl-[acyl-carrier protein] methyl ester in the cytosol. 3-Oxo-pimeloyl-[ACP] methyl ester synthase, encoded by fabB.
- H+ + Nicotinamide adenine dinucleotide phosphate - reduced + 3-Oxo-pimeloyl-[acyl-carrier protein] methyl ester → 3-Hydroxypimeloyl-[acyl-carrier protein] methyl ester + Nicotinamide adenine dinucleotide phosphate in the cytosol. 3-Oxo-pimeloyl-[ACP] methyl ester reductase, encoded by fabG.
- 3-Hydroxypimeloyl-[acyl-carrier protein] methyl ester → Enoylpimeloyl-[acyl-carrier protein] methyl ester + H2O in the cytosol. 3-Oxo-pimeloyl-[ACP] methyl ester dehydratase (EC 4.2.1.59), encoded by fabZ.
- Enoylpimeloyl-[acyl-carrier protein] methyl ester + H+ + Nicotinamide adenine dinucleotide phosphate - reduced → Nicotinamide adenine dinucleotide phosphate + Pimeloyl-[acyl-carrier protein] methyl ester in the cytosol. Enoylpimeloyl-[ACP] methyl ester reductase (EC 1.3.1.10), encoded by fabI.
- H2O + Pimeloyl-[acyl-carrier protein] methyl ester → Methanol + Pimeloyl-[acyl-carrier_protein] in the cytosol. Pimeloyl-[ACP] methyl ester esterase (EC 3.1.1.85), encoded by bioH.
- 3-Methyl-2-oxobutanoate + H2O + 5,10-Methylenetetrahydrofolate → 2-Dehydropantoate + 5,6,7,8-Tetrahydrofolate in the cytosol. 3-methyl-2-oxobutanoate hydroxymethyltransferase (EC 2.1.2.11), encoded by panB.
- 2-Dehydropantoate + H+ + Nicotinamide adenine dinucleotide phosphate - reduced → Nicotinamide adenine dinucleotide phosphate + (R)-Pantoate in the cytosol. 2-dehydropantoate 2-reductase (EC 1.1.1.169), encoded by ilvC or panE.
- ATP + Nicotinamide adenine dinucleotide → ADP + H+ + Nicotinamide adenine dinucleotide phosphate in the cytosol. NAD kinase (EC 2.7.1.23), encoded by nadK.
- ATP + Deamino-NAD+ + Ammonium → AMP + H+ + Nicotinamide adenine dinucleotide + Diphosphate in the cytosol. NAD synthase (nh3) (EC 6.3.1.5, 6.3.5.1), encoded by nadE.
- S-Adenosyl-L-methionine + Nicotinamide adenine dinucleotide phosphate - reduced + L-Tyrosine → P-Cresol + 5'-Deoxyadenosine + Dehydroglycine + H+ + L-Methionine + Nicotinamide adenine dinucleotide phosphate in the cytosol. Tyrosine lyase (EC 4.1.99.19), encoded by thiG.

Subsystem: Cofactor and Prosthetic Group Biosynthesis